filtered-Reactions.tbl (DriesClose/Validation-PaRMMoSaHN): linustatin bioactivation
Organism: an organism or community that the file does not name
15 reactions and 9 genes.

reaction | equation | compartment | EC | gene rule | PMID
cellobiose glucohydrolase | H2O + CELB → 2 beta-D-Glucose | cytosol | 3.2.1.21 | KDHFCO_01005 or KDHFCO_02295 or KDHFCO_03965 or KDHFCO_05010 or KDHFCO_05015 or KDHFCO_05270 or KDHFCO_05495 or KDHFCO_07585 or KDHFCO_09030 | -
cellobiose glucohydrolase | H2O + CELB → 2 D-Glucose | cytosol | 3.2.1.21 | KDHFCO_01005 or KDHFCO_02295 or KDHFCO_03965 or KDHFCO_05010 or KDHFCO_05015 or KDHFCO_05270 or KDHFCO_05495 or KDHFCO_07585 or KDHFCO_09030 | -
beta-glucosidase (methyl-alpha-D-glucoside) | H2O + alpha-Methyl-D-glucoside ⇌ D-Glucose + Methanol | cytosol | 3.2.1.21 | KDHFCO_01005 or KDHFCO_02295 or KDHFCO_03965 or KDHFCO_05010 or KDHFCO_05015 or KDHFCO_05270 or KDHFCO_05495 or KDHFCO_07585 or KDHFCO_09030 | -
beta-glucosidase | H2O + beta-Methylglucoside ⇌ D-Glucose + Methanol | cytosol | 3.2.1.21 | KDHFCO_01005 or KDHFCO_02295 or KDHFCO_03965 or KDHFCO_05010 or KDHFCO_05015 or KDHFCO_05270 or KDHFCO_05495 or KDHFCO_07585 or KDHFCO_09030 | -
beta-D-Glucosyl-2-coumarinate glucohydrolase | H2O + beta-D-Glucosyl-2-coumarinate → D-Glucose + 2-Coumarinate | cytosol | 3.2.1.21 | KDHFCO_01005 or KDHFCO_02295 or KDHFCO_03965 or KDHFCO_05010 or KDHFCO_05015 or KDHFCO_05270 or KDHFCO_05495 or KDHFCO_07585 or KDHFCO_09030 | -
D-Glucoside glucohydrolase | H2O + D-Glucoside → D-Glucose + ROH | cytosol | 3.2.1.21 | KDHFCO_01005 or KDHFCO_02295 or KDHFCO_03965 or KDHFCO_05010 or KDHFCO_05015 or KDHFCO_05270 or KDHFCO_05495 or KDHFCO_07585 or KDHFCO_09030 | -
Cyanoglycoside glucohydrolase | H2O + Cyanoglycoside → D-Glucose + Cyanohydrin | cytosol | 3.2.1.21 | KDHFCO_01005 or KDHFCO_02295 or KDHFCO_03965 or KDHFCO_05010 or KDHFCO_05015 or KDHFCO_05270 or KDHFCO_05495 or KDHFCO_07585 or KDHFCO_09030 | -
cellobiose glucohydrolase | H2O + beta-Cellobiose → 2 beta-D-Glucose | cytosol | 3.2.1.21 | KDHFCO_01005 or KDHFCO_02295 or KDHFCO_03965 or KDHFCO_05010 or KDHFCO_05015 or KDHFCO_05270 or KDHFCO_05495 or KDHFCO_07585 or KDHFCO_09030 | -
cellobiose glucohydrolase | H2O + alpha-Cellobiose → 2 ALPHA-D-GLUCOSE | cytosol | 3.2.1.21 | KDHFCO_01005 or KDHFCO_02295 or KDHFCO_03965 or KDHFCO_05010 or KDHFCO_05015 or KDHFCO_05270 or KDHFCO_05495 or KDHFCO_07585 or KDHFCO_09030 | -
Cyanoglycoside glucohydrolase | H2O + Cyanoglycoside → beta-D-Glucose + Cyanohydrin | cytosol | 3.2.1.21 | KDHFCO_01005 or KDHFCO_02295 or KDHFCO_03965 or KDHFCO_05010 or KDHFCO_05015 or KDHFCO_05270 or KDHFCO_05495 or KDHFCO_07585 or KDHFCO_09030 | -
Cyanoglycoside glucohydrolase | H2O + Cyanoglycoside → Cyanohydrin + ALPHA-D-GLUCOSE | cytosol | 3.2.1.21 | KDHFCO_01005 or KDHFCO_02295 or KDHFCO_03965 or KDHFCO_05010 or KDHFCO_05015 or KDHFCO_05270 or KDHFCO_05495 or KDHFCO_07585 or KDHFCO_09030 | -
beta-D-Glucosyl-2-coumarinate glucohydrolase | H2O + beta-D-Glucosyl-2-coumarinate → beta-D-Glucose + 2-Coumarinate | cytosol | 3.2.1.21 | KDHFCO_01005 or KDHFCO_02295 or KDHFCO_03965 or KDHFCO_05010 or KDHFCO_05015 or KDHFCO_05270 or KDHFCO_05495 or KDHFCO_07585 or KDHFCO_09030 | -
beta-D-Glucosyl-2-coumarinate glucohydrolase | H2O + beta-D-Glucosyl-2-coumarinate → 2-Coumarinate + ALPHA-D-GLUCOSE | cytosol | 3.2.1.21 | KDHFCO_01005 or KDHFCO_02295 or KDHFCO_03965 or KDHFCO_05010 or KDHFCO_05015 or KDHFCO_05270 or KDHFCO_05495 or KDHFCO_07585 or KDHFCO_09030 | -
1,4-beta-D-Glucan glucohydrolase | H2O + Cellulose → beta-D-Glucose | cytosol | 3.2.1.21 | KDHFCO_01005 or KDHFCO_02295 or KDHFCO_03965 or KDHFCO_05010 or KDHFCO_05015 or KDHFCO_05270 or KDHFCO_05495 or KDHFCO_07585 or KDHFCO_09030 | -
Extracellular cellulose degradation | 499 H2O + Cellulose-e0 → 500 D-Glucose | extracellular space | 3.2.1.21 | KDHFCO_01005 or KDHFCO_02295 or KDHFCO_03965 or KDHFCO_05010 or KDHFCO_05015 or KDHFCO_05270 or KDHFCO_05495 or KDHFCO_07585 or KDHFCO_09030 | -